One subsystem of test (samseaver/omic_amn_mm), a genome-scale metabolic model of Arabidopsis thaliana: 3 reactions and 7 genes.
The model file names no subsystems; reactions are grouped by the subsystem or pathway that their identifiers have in BiGG, VMH, KEGG or MetaCyc, so a group may be only a fragment of its pathway.

- L-Phenylalanine -> NH3 + (E)-Cinnamate in the cytosol. L-Phenylalanine ammonia-lyase (EC 4.3.1.24, 4.3.1.25, 4.3.1.5), encoded by PAL4 [AT3G10340] or PAL2 [AT3G53260] or PAL1 [AT2G37040] or PAL3 [AT5G04230].
- 2-Oxoglutarate + L-Phenylalanine -> L-Glutamate + Phenylpyruvate in the stroma. L-Phenylalanine:2-oxoglutarate aminotransferase (EC 2.6.1.1, 2.6.1.5, 2.6.1.57), encoded by ASP3 [AT5G11520] or AAT [AT2G22250] or ASP5 [AT4G31990].
- L-Glutamate + Phenylpyruvate -> 2-Oxoglutarate + L-Phenylalanine in the stroma. L-Phenylalanine:2-oxoglutarate aminotransferase (EC 2.6.1.1, 2.6.1.5, 2.6.1.57), no gene assigned.

Subsystem: Phenylalanine metabolism